Path2Models BMID000000141512: genome-scale metabolic model of Sphingopyxis alaskensis (strain DSM 13593 / LMG 18877 / RB2256)
Generated automatically from KEGG and MetaCyc with the SuBliMinaL Toolbox for the Path2Models project (PMID 24180668). The file also holds 1826 placeholder transport steps without genes, one for each metabolite, which are not listed.

The model has 1826 reactions, 3589 metabolites and 1327 genes. Metabolites by compartment: intracellular 1778, extracellular 1778, biomass 33.
The model assigns no subsystems; reactions are grouped by the KEGG pathway of their KEGG reaction, so a group may be only a fragment of its pathway. Arrows are two-way because the pipeline did not curate directions.

Subsystems (reactions, genes):
- Reactions with no subsystem: 679, 474
- Purine metabolism: 79, 93
- Pyrimidine metabolism: 57, 63
- Arginine and proline metabolism: 53, 66
- Fatty acid biosynthesis: 44, 15
- Glycolysis / Gluconeogenesis: 40, 58
- Glycine, serine and threonine metabolism: 37, 60
- Pyruvate metabolism: 36, 65
- Valine, leucine and isoleucine degradation: 35, 52
- Carbon fixation pathways in prokaryotes: 33, 76
- Glyoxylate and dicarboxylate metabolism: 33, 53
- Fatty acid degradation: 33, 54
- Amino sugar and nucleotide sugar metabolism: 32, 40
- Cysteine and methionine metabolism: 32, 36
- Phenylalanine, tyrosine and tryptophan biosynthesis: 32, 38
- Alanine, aspartate and glutamate metabolism: 29, 49
- Folate biosynthesis: 28, 24
- Fatty acid elongation: 26, 33
- One carbon pool by folate: 26, 23
- Methane metabolism: 25, 38
- Citrate cycle (TCA cycle): 25, 40
- Aminoacyl-tRNA biosynthesis: 25, 52
- Valine, leucine and isoleucine biosynthesis: 24, 23
- Carotenoid biosynthesis: 24, 7
- Butanoate metabolism: 23, 53
- Ubiquinone and other terpenoid-quinone biosynthesis: 22, 15
- Phenylalanine metabolism: 22, 30
- Carbon fixation in photosynthetic organisms: 20, 29
- Tryptophan metabolism: 20, 39
- Porphyrin and chlorophyll metabolism: 20, 35
- Histidine metabolism: 20, 38
- Pentose phosphate pathway: 19, 31
- Pantothenate and CoA biosynthesis: 19, 30
- Propanoate metabolism: 18, 29
- Biosynthesis of unsaturated fatty acids: 18, 13
- Terpenoid backbone biosynthesis: 18, 24
- Nitrogen metabolism: 18, 29
- Glutathione metabolism: 17, 33
- Lysine biosynthesis: 17, 30
- Nicotinate and nicotinamide metabolism: 17, 19
- Starch and sucrose metabolism: 16, 18
- Glycerophospholipid metabolism: 16, 25
- Biotin metabolism: 16, 12
- Fructose and mannose metabolism: 15, 15
- Benzoate degradation: 15, 41
- Peptidoglycan biosynthesis: 15, 21
- Vitamin B6 metabolism: 15, 13
- Galactose metabolism: 14, 17
- Tyrosine metabolism: 14, 16
- Sulfur metabolism: 14, 19
- Selenocompound metabolism: 12, 15
- Riboflavin metabolism: 12, 18
- Lysine degradation: 11, 36
- Cyanoamino acid metabolism: 10, 17
- Chloroalkane and chloroalkene degradation: 10, 9
- Thiamine metabolism: 10, 13
- Steroid degradation: 10, 3
- Pentose and glucuronate interconversions: 9, 15
- beta-Alanine metabolism: 9, 17
- alpha-Linolenic acid metabolism: 9, 21
- Inositol phosphate metabolism: 8, 11
- Dioxin degradation: 8, 8
- Chlorocyclohexane and chlorobenzene degradation: 8, 6
- Xylene degradation: 7, 8
- Glycerolipid metabolism: 7, 19
- Taurine and hypotaurine metabolism: 6, 11
- D-Glutamine and D-glutamate metabolism: 6, 24
- Aminobenzoate degradation: 5, 17
- C5-Branched dibasic acid metabolism: 5, 11
- Toluene degradation: 5, 14
- Phenylpropanoid biosynthesis: 5, 4
- Ascorbate and aldarate metabolism: 4, 9
- Tropane, piperidine and pyridine alkaloid biosynthesis: 4, 3
- Caprolactam degradation: 4, 8
- Arachidonic acid metabolism: 4, 6
- Lipoic acid metabolism: 4, 2
- Sesquiterpenoid and triterpenoid biosynthesis: 4, 1
- Lipopolysaccharide biosynthesis: 4, 0
- Synthesis and degradation of ketone bodies: 3, 10
- Glucosinolate biosynthesis: 3, 4
- Geraniol degradation: 3, 7
- Styrene degradation: 3, 5
- Streptomycin biosynthesis: 3, 6
- Butirosin and neomycin biosynthesis: 3, 6
- Sphingolipid metabolism: 3, 2
- Limonene and pinene degradation: 3, 8
- Primary bile acid biosynthesis: 3, 1
- Retinol metabolism: 3, 3
- Steroid biosynthesis: 3, 1
- Steroid hormone biosynthesis: 3, 2
- Novobiocin biosynthesis: 2, 4
- Isoquinoline alkaloid biosynthesis: 2, 2
- Fluorobenzoate degradation: 2, 2
- D-Alanine metabolism: 2, 4
- Naphthalene degradation: 2, 2
- Ethylbenzene degradation: 2, 4
- Penicillin and cephalosporin biosynthesis: 2, 2
- Benzoxazinoid biosynthesis: 1, 3
- Tetracycline biosynthesis: 1, 4
- Aflatoxin biosynthesis: 1, 4
- Zeatin biosynthesis: 1, 1
- Biosynthesis of siderophore group nonribosomal peptides: 1, 1
- Biosynthesis of ansamycins: 1, 1
- Bisphenol degradation: 1, 1
- Biosynthesis of type II polyketide products: 1, 1
- Polycyclic aromatic hydrocarbon degradation: 1, 0
- Insect hormone biosynthesis: 1, 0
- Linoleic acid metabolism: 1, 2
- Brassinosteroid biosynthesis: 1, 1
- Monoterpenoid biosynthesis: 1, 1

Biomass reaction BIOMASS_REACTION: glycine + L-tyrosine zwitterion + L-aspartate(1-) + L-lysinium(1+) + L-threonine zwitterion + L-isoleucine zwitterion + L-leucine zwitterion + L-valine zwitterion + L-argininium(1+) + L-asparagine zwitterion + glutamate(1-) + L-glutamine zwitterion + L-proline + L-histidine zwitterion + L-alanine zwitterion + L-serine + L-cysteine zwitterion + L-methionine zwitterion + L-phenylalanine + L-tryptophan zwitterion + AMP + GMP(3-) + CMP + UMP(2-) + dAMP + dGMP(2-) + dCMP(2-) + dTMP + glycogen + ATP => ADP + phosphate + biomass